Aromatic Acid Breakdown in an organism or community that the file does not name
Subsystem of iEcDH1_1363 (pascalaldo/bigg_models_data), a genome-scale metabolic model of an organism or community that the file does not name. It holds 12 reactions and 12 genes.

1. 3 Nitrotyramine oxygen oxidoreductase deaminating flavin containing periplasm
   O2 + 3 Nitrotyramine + H2O => 4 Hydroxy 3 Nitro Phenylacetaldehyde + Ammonium + Hydrogen peroxide  (periplasm)
   Genes: EcDH1_2259

2. Phenylacetyl CoA thioesterase
   H2O + 3 4 Dihydroxyphenylacetyl CoA => 3 4 Dihydroxyphenylacetaldehyde + Coenzyme A  (cytosol)
   Genes: EcDH1_2249

3. aldehyde dehydrogenase 3 4 dihydroxyphenylacetaldehyde NAD, EC 1.2.1.29, 1.2.1.3, 1.2.1.5
   3 4 Dihydroxyphenylacetaldehyde + Nicotinamide adenine dinucleotide + H2O => 3 4 Dihydroxyphenylacetic acid + Nicotinamide adenine dinucleotide - reduced + 2 H+  (cytosol)
   Genes: EcDH1_2260

4. aldehyde dehydrogenase 4 hydroxyphenylacetaldehyde NAD, EC 1.2.1.53
   4 Hydroxyphenylacetaldehyde + Nicotinamide adenine dinucleotide + H2O => 2 H+ + Nicotinamide adenine dinucleotide - reduced + 4-Hydroxyphenylacetate  (cytosol)
   Genes: EcDH1_2260

5. Phenylacetyl CoA thioesterase
   3 5 Dihydroxyphenylacetyl CoA + H2O => Coenzyme A + 3 5 Dihydroxyphenylacetic acid  (cytosol)
   Genes: EcDH1_2249

6. Phenylacetyl CoA thioesterase, EC 3.1.2, 3.1.2.-, 3.1.2.20
   H2O + Phenylacetyl-CoA => Coenzyme A + Phenylacetic acid  (cytosol)
   Genes: EcDH1_2249

7. aldehyde dehydrogenase 4 hydroxy 3 nitrophenylacetaldehyde NAD
   Nicotinamide adenine dinucleotide + 4 Hydroxy 3 Nitro Phenylacetaldehyde + H2O => Nicotinamide adenine dinucleotide - reduced + 4 Hydroxy 3 Nitro Phenylacetic acid + 2 H+  (cytosol)
   Genes: EcDH1_2260

8. Phenylacetyl CoA thioesterase, EC 3.1.2, 3.1.2.20
   4 Hydroxyphenylacetyl CoA + H2O => Coenzyme A + 4-Hydroxyphenylacetate  (cytosol)
   Genes: EcDH1_2249

9. Phenylacetyl CoA thioesterase
   H2O + 2 Hydroxyphenylacetyl CoA => 2 hydroxyphenylacetate + Coenzyme A  (cytosol)
   Genes: EcDH1_2249

10. Phenylacetyl CoA thioesterase, EC 3.1.2, 3.1.2.20, 3.1.2.23
   3 Hydroxyphenylacetyl CoA + H2O => Coenzyme A + 3 Hydroxyphenylacetic acid  (cytosol)
   Genes: EcDH1_2249

11. Phenylacetyl CoA oxygenase/reductase
   H2 + O2 + Phenylacetyl-CoA => 2 3 Dihydroxy 2 3 dihydrophenylacetyl CoA  (cytosol)
   Genes: (paaA and EcDH1_2256 and EcDH1_2255 and EcDH1_2254 and EcDH1_2253) or (paaA and EcDH1_2256 and EcDH1_2255 and EcDH1_2254)

12. Phenylacetic acid transport via outer membrane porin
   Phenylacetic acid [extracellular space] <=> Phenylacetic acid [periplasm]
   Genes: EcDH1_3366 or EcDH1_2714 or EcDH1_2269 or EcDH1_1443

Genes: EcDH1_2259, EcDH1_2249, EcDH1_2260, paaA, EcDH1_2256, EcDH1_2255, EcDH1_2254, EcDH1_2253, EcDH1_3366, EcDH1_2714, EcDH1_2269, EcDH1_1443